A KEGG organism pathway
Organism: Populus nigra (Lombardy poplar) (Eukaryotes > Plants > Eudicots > Willow family) (part 12 of 12)
Derived from the reference map by orthology, which does not show that the pathway is active here.

Further reactions:
* Protein lysine <=> Protein N6-methyl-L-lysine. Protein lysine + S-Adenosyl-L-methionine <=> Protein N6-methyl-L-lysine + S-Adenosyl-L-homocysteine (R03875, EC 2.1.1.354, 2.1.1.355, 2.1.1.356, 2.1.1.357, 2.1.1.368, 2.1.1.369, 2.1.1.60). Catalysed by [histone H3]-lysine9 N-trimethyltransferase EHMT: 133681956, 133692028, 133697149, 133702301, 133705819; [histone H3]-lysine4/36 N-trimethyltransferase SMYD: 133695480; [histone H3]-lysine27 N-trimethyltransferase EZH2: 133682616, 133691189; [histone H3]-lysine36 N-dimethyltransferase SETMAR: 133669511; calmodulin-lysine N-methyltransferase: 133672605; [histone H3]-lysine4 N-trimethyltransferase ATXR3: 133670763, 133672399; [histone H3]-lysine9 N-dimethyltransferase: 133677354, 133681053, 133689329, 133701486; [histone H3]-lysine27 N-methyltransferase: 133672322, 133676250, 133678926, 133693121.
* Protein N6-methyl-L-lysine <=> Protein N6,N6-dimethyl-L-lysine. S-Adenosyl-L-methionine + Protein N6-methyl-L-lysine <=> S-Adenosyl-L-homocysteine + Protein N6,N6-dimethyl-L-lysine (R04866, EC 2.1.1.354, 2.1.1.355, 2.1.1.356, 2.1.1.357, 2.1.1.368, 2.1.1.60). Catalysed by [histone H3]-lysine9 N-trimethyltransferase EHMT: 133681956, 133692028, 133697149, 133702301, 133705819; [histone H3]-lysine4/36 N-trimethyltransferase SMYD: 133695480; [histone H3]-lysine27 N-trimethyltransferase EZH2: 133682616, 133691189; [histone H3]-lysine36 N-dimethyltransferase SETMAR: 133669511; calmodulin-lysine N-methyltransferase: 133672605; [histone H3]-lysine4 N-trimethyltransferase ATXR3: 133670763, 133672399; [histone H3]-lysine9 N-dimethyltransferase: 133677354, 133681053, 133689329, 133701486.
* Protein N6,N6-dimethyl-L-lysine <=> Protein N6,N6,N6-trimethyl-L-lysine. S-Adenosyl-L-methionine + Protein N6,N6-dimethyl-L-lysine <=> S-Adenosyl-L-homocysteine + Protein N6,N6,N6-trimethyl-L-lysine (R04867, EC 2.1.1.354, 2.1.1.355, 2.1.1.356, 2.1.1.60). Catalysed by [histone H3]-lysine9 N-trimethyltransferase EHMT: 133681956, 133692028, 133697149, 133702301, 133705819; [histone H3]-lysine4/36 N-trimethyltransferase SMYD: 133695480; [histone H3]-lysine27 N-trimethyltransferase EZH2: 133682616, 133691189; calmodulin-lysine N-methyltransferase: 133672605; [histone H3]-lysine4 N-trimethyltransferase ATXR3: 133670763, 133672399.
* Glutaminyl-tRNA <=> L-Glutamyl-tRNA(Gln). Glutaminyl-tRNA + L-Glutamate + Orthophosphate + ADP <=> L-Glutamyl-tRNA(Gln) + L-Glutamine + ATP + H2O (R03905, EC 6.3.5.7). Catalysed by aspartyl-tRNA(Asn)/glutamyl-tRNA(Gln) amidotransferase subunit A: 133674398; aspartyl-tRNA(Asn)/glutamyl-tRNA(Gln) amidotransferase subunit B: 133705728; aspartyl-tRNA(Asn)/glutamyl-tRNA(Gln) amidotransferase subunit C: 133674759.
* 1,4-beta-D-Xylan <=> UDP-D-xylose. UDP-D-xylose + 1,4-beta-D-Xylan <=> UDP + 1,4-beta-D-Xylan (R03928, EC 2.4.2.24). Catalysed by 1,4-beta-D-xylan synthase: 133682816.
* 3'-CMP <=> Cytidine. 3'-CMP + H2O <=> Cytidine + Orthophosphate (R02370, EC 3.1.3.6). Catalysed by 5'/3'-nucleotidase: 133696957, 133697667, 133698747, 133700406.
* 3-Hydroxyisovaleryl-CoA <=> 3-Methylcrotonyl-CoA. 3-Hydroxyisovaleryl-CoA <=> 3-Methylcrotonyl-CoA + H2O (R04137, EC 4.2.1.17). Catalysed by enoyl-CoA hydratase: 133696276, 133704659.
* Globoside <=> alpha-D-Galactosyl-(1->4)-beta-D-galactosyl-(1->4)-beta-D-glucosyl-(1<->1)-ceramide. alpha-D-Galactosyl-(1->4)-beta-D-galactosyl-(1->4)-beta-D-glucosyl-(1<->1)-ceramide + N-Acetyl-D-galactosamine <=> Globoside + H2O (R04184, EC 3.2.1.52). Catalysed by hexosaminidase: 133667834, 133696726, 133704778, 133705172, 133706386.
* alpha-D-Galactosyl-(1->4)-beta-D-galactosyl-(1->4)-beta-D-glucosyl-(1<->1)-ceramide <=> Lactosylceramide. alpha-D-Galactosyl-(1->4)-beta-D-galactosyl-(1->4)-beta-D-glucosyl-(1<->1)-ceramide + H2O <=> D-Galactose + Lactosylceramide (R03618, EC 3.2.1.22). Catalysed by alpha-galactosidase: 133668553, 133674363, 133697174, 133698047, 133698921.
* (2S,3S)-3-Hydroxy-2-methylbutanoyl-CoA <=> 2-Methylbut-2-enoyl-CoA. (2S,3S)-3-Hydroxy-2-methylbutanoyl-CoA <=> 2-Methylbut-2-enoyl-CoA + H2O (R04204, EC 4.2.1.17). Catalysed by enoyl-CoA hydratase: 133696276, 133704659.
* 2-Methylbut-2-enoyl-CoA <=> (S)-2-Methylbutanoyl-CoA. (S)-2-Methylbutanoyl-CoA + Acceptor <=> 2-Methylbut-2-enoyl-CoA + Reduced acceptor (R03172, EC 1.3.8.7). Catalysed by acyl-CoA dehydrogenase: 133682799, 133695992.
* 2-Aminoethylphosphonate <=> CMP-2-aminoethylphosphonate. CTP + 2-Aminoethylphosphonate <=> Diphosphate + CMP-2-aminoethylphosphonate (R04247, EC 2.7.7.14). Catalysed by ethanolamine-phosphate cytidylyltransferase: 133673950, 133677146, 133689529, 133689908.
* CMP-2-aminoethylphosphonate <=> Diacylglyceryl-2-aminoethylphosphonate. CMP-2-aminoethylphosphonate + 1,2-Diacyl-sn-glycerol <=> CMP + Diacylglyceryl-2-aminoethylphosphonate (R04920, EC 2.7.8.1). Catalysed by ethanolaminephosphotransferase: 133697767, 133705672.
* O-1-Alk-1-enyl-2-acyl-sn-glycero-3-phosphoethanolamine <=> 1-Alkenyl-2-acylglycerol. O-1-Alk-1-enyl-2-acyl-sn-glycero-3-phosphoethanolamine + H2O <=> 1-Alkenyl-2-acylglycerol + Ethanolamine phosphate (R07381, EC 3.1.4.3). Catalysed by phospholipase C: 133669859, 133675216, 133675818, 133678540, 133680352, 133680534, 133704230.
* O-1-Alk-1-enyl-2-acyl-sn-glycero-3-phosphoethanolamine <=> 1-Alkenyl-2-acylglycerol. O-1-Alk-1-enyl-2-acyl-sn-glycero-3-phosphoethanolamine + CMP <=> 1-Alkenyl-2-acylglycerol + CDP-ethanolamine (R07384, EC 2.7.8.1). Catalysed by ethanolaminephosphotransferase: 133697767, 133705672.
* O-1-Alk-1-enyl-2-acyl-sn-glycero-3-phosphoethanolamine <=> 2-Acyl-1-(1-alkenyl)-sn-glycero-3-phosphate. O-1-Alk-1-enyl-2-acyl-sn-glycero-3-phosphoethanolamine + H2O <=> 2-Acyl-1-(1-alkenyl)-sn-glycero-3-phosphate + Ethanolamine (R07385, EC 3.1.4.4). Catalysed by phospholipase D1/2: 133669607, 133670872, 133673188, 133674093, 133677153, 133682537, 133682650, 133689990, 133690710, 133692415, 133694087, 133694787, 133697258, 133701032, 133701150, 133702203; phospholipase D3/4: 133674103.
* Phosphatidylinositol-3,4,5-trisphosphate <=> 1-Phosphatidyl-D-myo-inositol 4,5-bisphosphate. Phosphatidylinositol-3,4,5-trisphosphate + H2O <=> 1-Phosphatidyl-D-myo-inositol 4,5-bisphosphate + Orthophosphate (R04513, EC 3.1.3.67). Catalysed by phosphatidylinositol-3,4,5-trisphosphate 3-phosphatase and dual-specificity protein phosphatase PTEN: 133669687, 133670801, 133672385, 133680306.
* D-Galactosyl-N-acetyl-D-galactosaminyl-(N-acetylneuraminyl)-D-galactosyl-D-glucosylceramide <=> N-Acetyl-D-galactosaminyl-(N-acetylneuraminyl)-D-galactosyl-D-glucosylceramide. D-Galactosyl-N-acetyl-D-galactosaminyl-(N-acetylneuraminyl)-D-galactosyl-D-glucosylceramide + H2O <=> N-Acetyl-D-galactosaminyl-(N-acetylneuraminyl)-D-galactosyl-D-glucosylceramide + D-Galactose (R04633, EC 3.2.1.23). Catalysed by beta-galactosidase: 133700491.
* N-Acetyl-D-galactosaminyl-(N-acetylneuraminyl)-D-galactosyl-D-glucosylceramide <=> GM3. N-Acetyl-D-galactosaminyl-(N-acetylneuraminyl)-D-galactosyl-D-glucosylceramide + H2O <=> GM3 + N-Acetyl-D-galactosamine (R04586, EC 3.2.1.52). Catalysed by hexosaminidase: 133667834, 133696726, 133704778, 133705172, 133706386.
* 5-Hydroxyindoleacetaldehyde <=> 5-Hydroxyindoleacetate. 5-Hydroxyindoleacetaldehyde + NAD+ + H2O <=> 5-Hydroxyindoleacetate + H+ + NADH (R04903, EC 1.2.1.3). Catalysed by aldehyde dehydrogenase (NAD+): 133672470, 133676133, 133678704, 133690493, 133692280, 133693154, 133693897, 133695100, 133704165, 133704928; aldehyde dehydrogenase family 7 member A1: 133677502, 133700426.
* 5-Hydroxykynurenamine <=> 5-Hydroxykynurenine. 5-Hydroxykynurenamine + CO2 <=> 5-Hydroxykynurenine (R04909, EC 4.1.1.28). Catalysed by aromatic-L-amino-acid/L-tryptophan decarboxylase: 133668960, 133668975, 133668990, 133692603, 133698517.
* L-Selenocystathionine <=> Selenohomocysteine. L-Selenocystathionine + H2O <=> Selenohomocysteine + Ammonia + Pyruvate (R04941, EC 4.4.1.13). Catalysed by cysteine-S-conjugate beta-lyase: 133677454.
* Selenohomocysteine <=> L-Selenomethionine. Selenohomocysteine + 5-Methyltetrahydropteroyltri-L-glutamate <=> L-Selenomethionine + Tetrahydropteroyltri-L-glutamate (R09365, EC 2.1.1.14). Catalysed by 5-methyltetrahydropteroyltriglutamate--homocysteine methyltransferase: 133668219, 133669126, 133680556, 133699642.
* L-Selenomethionine <=> Methaneselenol. L-Selenomethionine + H2O <=> Methaneselenol + Ammonia + 2-Oxobutanoate (R04770, EC 4.4.1.11). Catalysed by methionine-gamma-lyase: 133679370, 133700442, 133701457, 133702250.
* L-Selenomethionine <=> Se-Methylselenomethionine. S-Adenosyl-L-methionine + L-Selenomethionine <=> S-Adenosyl-L-homocysteine + Se-Methylselenomethionine (R04772, EC 2.1.1.12). Catalysed by methionine S-methyltransferase: 133698220.
* L-Selenomethionine <=> Selenomethionyl-tRNA(Met). ATP + L-Selenomethionine + tRNA(Met) <=> AMP + Diphosphate + Selenomethionyl-tRNA(Met) (R04773, EC 6.1.1.10). Catalysed by methionyl-tRNA synthetase: 133671289, 133695611, 133705613.
* GA1 <=> GA2. GA1 + H2O <=> GA2 + D-Galactose (R05112, EC 3.2.1.23). Catalysed by beta-galactosidase: 133700491.
* GA2 <=> Lactosylceramide. GA2 + H2O <=> Lactosylceramide + N-Acetyl-D-galactosamine (R03492, EC 3.2.1.52). Catalysed by hexosaminidase: 133667834, 133696726, 133704778, 133705172, 133706386.
* Guanosine 3'-phosphate <=> Guanosine. Guanosine 3'-phosphate + H2O <=> Guanosine + Orthophosphate (R02148, EC 3.1.3.6). Catalysed by 5'/3'-nucleotidase: 133696957, 133697667, 133698747, 133700406.
* trans-3-Chloroacrylic acid <=> trans-3-Chloroallyl aldehyde. trans-3-Chloroallyl aldehyde + H2O <=> trans-3-Chloroacrylic acid + 2 H+ (R05237, EC 1.2.1.3). Catalysed by aldehyde dehydrogenase (NAD+): 133672470, 133676133, 133678704, 133690493, 133692280, 133693154, 133693897, 133695100, 133704165, 133704928.
* trans-3-Chloroallyl aldehyde <=> trans-3-Chloro-2-propene-1-ol. trans-3-Chloro-2-propene-1-ol + NAD+ <=> trans-3-Chloroallyl aldehyde + NADH + H+ (R05233, EC 1.1.1.1). Catalysed by S-(hydroxymethyl)glutathione dehydrogenase / alcohol dehydrogenase: 133668163, 133668577, 133674294, 133674295, 133690818, 133692272.
* cis-3-Chloroacrylic acid <=> cis-3-Chloroallyl aldehyde. cis-3-Chloroallyl aldehyde + H2O <=> cis-3-Chloroacrylic acid + 2 H+ (R05238, EC 1.2.1.3). Catalysed by aldehyde dehydrogenase (NAD+): 133672470, 133676133, 133678704, 133690493, 133692280, 133693154, 133693897, 133695100, 133704165, 133704928.
* cis-3-Chloroallyl aldehyde <=> cis-3-Chloro-2-propene-1-ol. cis-3-Chloro-2-propene-1-ol + NAD+ <=> cis-3-Chloroallyl aldehyde + NADH + H+ (R05234, EC 1.1.1.1). Catalysed by S-(hydroxymethyl)glutathione dehydrogenase / alcohol dehydrogenase: 133668163, 133668577, 133674294, 133674295, 133690818, 133692272.
* Chloroacetic acid <=> Chloroacetaldehyde. Chloroacetaldehyde + NAD+ + H2O <=> Chloroacetic acid + NADH + H+ (R05286, EC 1.2.1.3). Catalysed by aldehyde dehydrogenase (NAD+): 133672470, 133676133, 133678704, 133690493, 133692280, 133693154, 133693897, 133695100, 133704165, 133704928.
* 1-Phosphatidyl-1D-myo-inositol 3,5-bisphosphate <=> 1-Phosphatidyl-1D-myo-inositol 3-phosphate. ATP + 1-Phosphatidyl-1D-myo-inositol 3-phosphate <=> ADP + 1-Phosphatidyl-1D-myo-inositol 3,5-bisphosphate (R05802, EC 2.7.1.150). Catalysed by 1-phosphatidylinositol-3-phosphate 5-kinase: 133668340, 133669499, 133673031, 133697843, 133701398, 133705825.
* L-Allothreonine <=> Glycine. L-Allothreonine <=> Glycine + Acetaldehyde (R06171, EC 4.1.2.48). Catalysed by threonine aldolase: 133667882, 133669534.
* Kaempferol <=> Quercetin. Kaempferol + [Reduced NADPH---hemoprotein reductase] + Oxygen <=> Quercetin + [Oxidized NADPH---hemoprotein reductase] + H2O (R06538, EC 1.14.14.82). Catalysed by flavonoid 3'-monooxygenase: 133669732.
* (-)-Epicatechin <=> Cyanidin. (-)-Epicatechin + 2 NADP+ <=> Cyanidin + 2 NADPH + H+ (R06542, EC 1.3.1.77). Catalysed by anthocyanidin reductase: 133699702, 133703010.
* Cyanidin <=> Leucocyanidin. Cyanidin + Succinate + CO2 + 2 H2O <=> Leucocyanidin + 2-Oxoglutarate + Oxygen + H+ (R05036, EC 1.14.20.4). Catalysed by anthocyanidin synthase: 133677023, 133702231.
* Leucocyanidin <=> Taxifolin. Leucocyanidin + NADP+ <=> Taxifolin + NADPH + H+ (R03636, EC 1.1.1.219). Catalysed by bifunctional dihydroflavonol 4-reductase/flavanone 4-reductase: 133692256, 133695487.
* Leucocyanidin <=> Taxifolin. Leucocyanidin + 2-Oxoglutarate + Oxygen <=> Taxifolin + Succinate + CO2 + H2O (R05723, EC 1.14.20.4). Catalysed by anthocyanidin synthase: 133677023, 133702231.
* 1-(1-Alkenyl)-sn-glycero-3-phosphoethanolamine <=> O-1-Alk-1-enyl-2-acyl-sn-glycero-3-phosphoethanolamine. O-1-Alk-1-enyl-2-acyl-sn-glycero-3-phosphoethanolamine + H2O <=> 1-(1-Alkenyl)-sn-glycero-3-phosphoethanolamine + Carboxylate (R07379, EC 3.1.1.4). Catalysed by secretory phospholipase A2: 133673963, 133690061; TAG lipase / steryl ester hydrolase / phospholipase A2 / LPA acyltransferase: 133677681, 133689382.
* Teasterone <=> Cathasterone. Cathasterone + Oxygen + Reduced acceptor <=> Teasterone + H2O + Acceptor (R07431, EC 1.14.-.-). Catalysed by 3-epi-6-deoxocathasterone 23-monooxygenase: 133672776; 3-epi-6-deoxocathasterone 23-monooxygenase: 133695780, 133701085.
* Cathasterone <=> 6-Oxocampestanol. 6-Oxocampestanol + Oxygen + NADPH <=> Cathasterone + NADP+ + H2O (R07430, EC 1.14.13.-). Catalysed by steroid 22S-hydroxylase: 133672985, 133694172.
* Campestanol <=> 6-Deoxocathasterone. Campestanol + Oxygen + [Reduced NADPH---hemoprotein reductase] <=> 6-Deoxocathasterone + [Oxidized NADPH---hemoprotein reductase] + H2O (R07454, EC 1.14.14.178). Catalysed by steroid 22S-hydroxylase: 133672985, 133694172; steroid 22S-hydroxylase: 133682741, 133686308.
* Typhasterol <=> Castasterone. Typhasterol + NADPH + H+ + Oxygen <=> Castasterone + NADP+ + H2O (R07470, EC 1.14.-.-). Catalysed by typhasterol/6-deoxotyphasterol 2alpha-hydroxylase: 133690547, 133701931.
* Abscisic acid glucose ester <=> Abscisate. Abscisate + UDP-glucose <=> Abscisic acid glucose ester + UDP (R07575, EC 2.4.1.263). Catalysed by abscisate beta-glucosyltransferase: 133704024.
* N-Acetyl-D-galactosamine <=> N-Acetyl-alpha-D-galactosamine 1-phosphate. N-Acetyl-D-galactosamine + ATP <=> N-Acetyl-alpha-D-galactosamine 1-phosphate + ADP (R08967, EC 2.7.1.157). Catalysed by N-acetylgalactosamine kinase: 133695662, 133704129.
* 7(1)-Hydroxychlorophyll a <=> Chlorophyll b. 7(1)-Hydroxychlorophyll a + NAD+ <=> Chlorophyll b + NADH + H+ (R09069, EC 1.1.1.294). Catalysed by chlorophyll(ide) b reductase: 133674585, 133704511.
* Chlorophyll b <=> Chlorophyllide b. Chlorophyllide b + Phytyl diphosphate <=> Chlorophyll b + Diphosphate (R09067, EC 2.5.1.62). Catalysed by chlorophyll/bacteriochlorophyll a synthase: 133676908, 133690181.
* Chlorophyll b <=> Chlorophyllide b. Chlorophyll b + H2O <=> Chlorophyllide b + Phytol (R09068, EC 3.1.1.14). Catalysed by chlorophyllase: 133694064, 133694118, 133696253.
* 7(1)-Hydroxychlorophyll a <=> Chlorophyll b. 7(1)-Hydroxychlorophyll a + NADP+ <=> Chlorophyll b + NADPH + H+ (R09070, EC 1.1.1.294). Catalysed by chlorophyll(ide) b reductase: 133674585, 133704511.
* 7(1)-Hydroxychlorophyll a <=> Chlorophyll a. 7(1)-Hydroxychlorophyll a + 2 Reduced ferredoxin + 2 H+ <=> Chlorophyll a + 2 Oxidized ferredoxin + H2O (R09071, EC 1.17.7.2). Catalysed by 7-hydroxymethyl chlorophyll a reductase: 133697961.
* Links Long-chain acyl-CoA and CoA. Long-chain acyl-CoA + H2O <=> Long-chain fatty acid + CoA (R09450, EC 3.1.2.2). Catalysed by acyl-coenzyme A thioesterase 1/2/4: 133682273.
* Leukotriene C4 <=> Leukotriene D4. Leukotriene C4 + H2O <=> Leukotriene D4 + L-Glutamate (R09875, EC 3.4.19.14). Catalysed by gamma-glutamyltranspeptidase / glutathione hydrolase / leukotriene-C4 hydrolase: 133674384, 133687149, 133695257.
* Linamarin <=> Acetone cyanohydrin. Linamarin + H2O <=> Acetone cyanohydrin + beta-D-Glucose (R10040, EC 3.2.1.21). Catalysed by beta-glucosidase: 133669169, 133678614, 133681103, 133687306, 133690603, 133695449, 133697576, 133697940, 133698148, 133699286, 133701169, 133704724; beta-glucosidase: 133668202, 133668203, 133669177, 133679990, 133680046, 133695460, 133704366, 133705902; beta-glucosidase: 133675891, 133678084, 133689490, 133698855, 133698872.
* Very-long-chain (3R)-3-hydroxyacyl-CoA <=> Very-long-chain 3-oxoacyl-CoA. Very-long-chain (3R)-3-hydroxyacyl-CoA + NADP+ <=> Very-long-chain 3-oxoacyl-CoA + NADPH + H+ (R10826, EC 1.1.1.330). Catalysed by 17beta-estradiol 17-dehydrogenase / very-long-chain 3-oxoacyl-CoA reductase: 133696993, 133697387, 133697935, 133706068.
* Very-long-chain (3R)-3-hydroxyacyl-CoA <=> Very-long-chain trans-2,3-dehydroacyl-CoA. Very-long-chain (3R)-3-hydroxyacyl-CoA <=> Very-long-chain trans-2,3-dehydroacyl-CoA + H2O (R10827, EC 4.2.1.134). Catalysed by very-long-chain (3R)-3-hydroxyacyl-CoA dehydratase: 133672277, 133681059.
* 1-Phosphatidyl-1D-myo-inositol 3,5-bisphosphate <=> 1-Phosphatidyl-1D-myo-inositol 5-phosphate. 1-Phosphatidyl-1D-myo-inositol 3,5-bisphosphate + H2O <=> 1-Phosphatidyl-1D-myo-inositol 5-phosphate + Orthophosphate (R10928, EC 3.1.3.95). Catalysed by myotubularin-related protein 1/2: 133697218, 133704506.
* (S)-2-Aminobutanoate <=> 2-Oxobutanoate. (S)-2-Aminobutanoate + 2-Oxoglutarate <=> 2-Oxobutanoate + L-Glutamate (R10991, EC 2.6.1.42). Catalysed by branched-chain amino acid aminotransferase: 133673358, 133679408, 133691388.
* (S)-2-Aminobutanoate <=> 2-Oxobutanoate. L-Alanine + 2-Oxobutanoate <=> Pyruvate + (S)-2-Aminobutanoate (R10992, EC 2.6.1.44). Catalysed by alanine-glyoxylate transaminase / (R)-3-amino-2-methylpropionate-pyruvate transaminase: 133672539, 133677458, 133688980.
* (S)-2-Aminobutanoate <=> gamma-L-Glutamyl-L-2-aminobutyrate. ATP + L-Glutamate + (S)-2-Aminobutanoate <=> ADP + Orthophosphate + gamma-L-Glutamyl-L-2-aminobutyrate (R10993, EC 6.3.2.2). Catalysed by glutamate---cysteine ligase: 133687961, 133702103.
* gamma-L-Glutamyl-L-2-aminobutyrate <=> Ophthalmate. ATP + gamma-L-Glutamyl-L-2-aminobutyrate + Glycine <=> ADP + Orthophosphate + Ophthalmate (R10994, EC 6.3.2.3). Catalysed by glutathione synthase: 133669991, 133695109.
* 1-Phosphatidyl-1D-myo-inositol 3,5-bisphosphate <=> 1-Phosphatidyl-1D-myo-inositol 3-phosphate. 1-Phosphatidyl-1D-myo-inositol 3,5-bisphosphate + H2O <=> 1-Phosphatidyl-1D-myo-inositol 3-phosphate + Orthophosphate (R12124, EC 3.1.3.-). Catalysed by phosphatidylinositol 3,5-bisphosphate 5-phosphatase: 133670039.
* Polyprenol <=> Dolichol. Dolichol + NADP+ <=> Polyprenol + NADPH + H+ (R12299, EC 1.3.1.94). Catalysed by 3-oxo-5-alpha-steroid 4-dehydrogenase 3 / polyprenol reductase: 133680271, 133698564.
* Dolichol <=> Dolichyl phosphate. CTP + Dolichol <=> CDP + Dolichyl phosphate (R01018, EC 2.7.1.108). Catalysed by dolichol kinase: 133680073.
* Dolichal <=> ditrans,polycis-Polyprenal. Dolichal + NADP+ <=> ditrans,polycis-Polyprenal + NADPH + H+ (R13444, EC 1.3.1.94). Catalysed by 3-oxo-5-alpha-steroid 4-dehydrogenase 3 / polyprenol reductase: 133680271, 133698564.
* C22972 <=> C22966 + Hexadecanoic acid. C22972 + H2O <=> C22966 + Hexadecanoic acid (R12687, EC 3.-.-.-). Catalysed by GPI inositol-deacylase: 133698009.
* C22966 <=> C22967. C22966 + H2O <=> C22967 + Unsaturated fatty acid (R13395, EC 3.1.1.-). Catalysed by post-GPI attachment to proteins factor 3: 133672289.
* Daidzin <=> Daidzein. Daidzin + H2O <=> Daidzein + beta-D-Glucose (R13051, EC 3.2.1.21). Catalysed by beta-glucosidase: 133668202, 133668203, 133669177, 133679990, 133680046, 133695460, 133704366, 133705902; beta-glucosidase: 133675891, 133678084, 133689490, 133698855, 133698872.
* Acyl-[acyl-carrier protein] + Malonyl-[acyl-carrier protein] <=> 3-Oxoacyl-[acyl-carrier protein] + CO2 + Acyl-carrier protein (R02768, EC 2.3.1.179). Catalysed by 3-oxoacyl-[acyl-carrier-protein] synthase II: 133674277, 133689231, 133691131, 133699722, 133701012, 133701585, 133703721.

Other genes on the map:
* 133680652: cytochrome b-c1 complex subunit Rieske-4, mitochondrial-like [K00411; EC 7.1.1.8]
* 133701664: cytochrome b-c1 complex subunit Rieske-4, mitochondrial-like [K00411; EC 7.1.1.8]
* 133694516: cytochrome b-c1 complex subunit 6-1, mitochondrial-like [K00416]
* 133687972: cytochrome b-c1 complex subunit 7-2, mitochondrial-like [K00417]
* 133698547: cytochrome b-c1 complex subunit 9, mitochondrial [K00419]
* 133673112: ATPase 10, plasma membrane-type-like isoform X1 [K01535; EC 7.1.2.1]
* 133674229: plasma membrane ATPase 4 [K01535; EC 7.1.2.1]
* 133674386: plasma membrane ATPase 4-like [K01535; EC 7.1.2.1]
* 133675073: ATPase 11, plasma membrane-type [K01535; EC 7.1.2.1]
* 133678484: ATPase 11, plasma membrane-type-like [K01535; EC 7.1.2.1]
* 133682208: plasma membrane ATPase 1 [K01535; EC 7.1.2.1]
* 133688425: plasma membrane ATPase 4-like isoform X1 [K01535; EC 7.1.2.1]
* 133688483: ATPase 8, plasma membrane-type [K01535; EC 7.1.2.1]
* 133688520: plasma membrane ATPase 4-like [K01535; EC 7.1.2.1]
* 133689210: ATPase 8, plasma membrane-type-like [K01535; EC 7.1.2.1]
* 133700940: ATPase 9, plasma membrane-type [K01535; EC 7.1.2.1]
* 133701382: ATPase 11, plasma membrane-type-like [K01535; EC 7.1.2.1]
* 133699321: ATP synthase gamma chain, chloroplastic [K02115]
* 133702848: ATP synthase gamma chain, chloroplastic-like [K02115]
* 133697033: ATP synthase subunit beta, mitochondrial [K02133; EC 7.1.2.2]
* 133704621: ATP synthase subunit beta, mitochondrial-like [K02133; EC 7.1.2.2]
* 133701708: ATP synthase subunit delta', mitochondrial-like [K02134]
* 133680322: F-type H+-transporting ATPase subunit O [K02137]
* 133704307: ATP synthase subunit d, mitochondrial-like [K02138]
* 133669799: V-type H+-transporting ATPase subunit H [K02144]
* 133697190: V-type proton ATPase catalytic subunit A [K02145; EC 7.1.2.2]
* 133705401: V-type proton ATPase catalytic subunit A [K02145; EC 7.1.2.2]
* 133671250: V-type H+-transporting ATPase subunit d [K02146]
* 133670959: V-type H+-transporting ATPase subunit D [K02149]
* 133677321: V-type proton ATPase subunit E2-like isoform X1 [K02150]
* 133695386: V-type H+-transporting ATPase subunit F [K02151]
* 133691489: V-type proton ATPase subunit e1-like [K02153]
* 133680450: LOW QUALITY PROTEIN: V-type proton ATPase subunit c1 [K02155]
* 133691297: V-type proton ATPase subunit c2 [K02155]
* 133693825: cytochrome c oxidase assembly protein subunit 11 [K02258]
* 133699070: cytochrome c oxidase assembly protein subunit 17 [K02260]
* 133672897: cytochrome c oxidase subunit 6a [K02266]
* 133704498: ferredoxin C 1, chloroplastic [K02639]
* 133668094: ferredoxin--NADP reductase, root isozyme, chloroplastic-like [K02641; EC 1.18.1.2]
* 133673590: ferredoxin--NADP reductase, leaf isozyme, chloroplastic-like [K02641; EC 1.18.1.2]
* 133695420: ferredoxin--NADP reductase, leaf isozyme, chloroplastic [K02641; EC 1.18.1.2]
* 133692669: photosystem I subunit IV [K02693]
* 133679585: photosystem I subunit III [K02694]
* 133702158: photosystem I subunit VI [K02695]
* 133673163: oxygen-evolving enhancer protein 1, chloroplastic [K02716]
* 133692746: photosystem II 22kDa protein [K03542]
* 133669038: external alternative NAD(P)H-ubiquinone oxidoreductase B4, mitochondrial-like [K03885; EC 1.6.5.9]
* 133669173: external alternative NAD(P)H-ubiquinone oxidoreductase B4, mitochondrial-like isoform X1 [K03885; EC 1.6.5.9]
* 133670258: external alternative NAD(P)H-ubiquinone oxidoreductase B1, mitochondrial [K03885; EC 1.6.5.9]
* 133679100: internal alternative NAD(P)H-ubiquinone oxidoreductase A2, mitochondrial-like [K03885; EC 1.6.5.9]
* 133700194: internal alternative NAD(P)H-ubiquinone oxidoreductase A1, mitochondrial-like [K03885; EC 1.6.5.9]
* 133700251: external alternative NAD(P)H-ubiquinone oxidoreductase B2, mitochondrial-like [K03885; EC 1.6.5.9]
* 133703000: external alternative NAD(P)H-ubiquinone oxidoreductase B2, mitochondrial-like isoform X1 [K03885; EC 1.6.5.9]
* 133703291: internal alternative NAD(P)H-ubiquinone oxidoreductase A1, mitochondrial-like [K03885; EC 1.6.5.9]
* 133681432: NADH dehydrogenase (ubiquinone) Fe-S protein 5 [K03938]
* 133669233: NADH dehydrogenase (ubiquinone) Fe-S protein 6 [K03939]
* 133676666: NADH dehydrogenase (ubiquinone) 1 alpha subcomplex subunit 1 [K03945]
* 133670753: probable NADH dehydrogenase [ubiquinone] 1 alpha subcomplex subunit 5, mitochondrial [K03949]
* 133681120: NADH dehydrogenase (ubiquinone) 1 alpha subcomplex subunit 6 [K03950]
* 133667957: acyl carrier protein 2, mitochondrial-like [K03955]
* 133669247: acyl carrier protein 2, mitochondrial-like [K03955]
* 133682823: acyl carrier protein 1, mitochondrial-like [K03955]
* 133679386: NADH dehydrogenase [ubiquinone] 1 beta subcomplex subunit 9-like [K03965]
* 133697710: GPI-anchor transamidase subunit GAA1 [K05289]
* 133668811: GPI-anchor transamidase subunit K [K05290]
* 133691992: GPI-anchor transamidase subunit S [K05291]
* 133682604: GPI-anchor transamidase subunit T [K05292]
* 133681008: GPI-anchor transamidase subunit U [K05293]
* 133668717: cytochrome c [K08738]
* 133669984: cytochrome c [K08738]
* 133692619: photosystem II 13kDa protein [K08903]
* 133675526: cytochrome c6 [K08906]
* 133697423: chlorophyll a-b binding protein 6, chloroplastic-like [K08907]
* 133705608: chlorophyll a-b binding protein 6, chloroplastic [K08907]
* 133688253: photosystem I chlorophyll a/b-binding protein 6, chloroplastic [K08908]
* 133681938: light-harvesting complex I chlorophyll a/b binding protein 3 [K08909]
* 133675940: light-harvesting complex I chlorophyll a/b binding protein 4 [K08910]
* 133682809: light-harvesting complex I chlorophyll a/b binding protein 5 [K08911]
* 133681756: chlorophyll a-b binding protein 151, chloroplastic [K08913]
* 133692097: chlorophyll a-b binding protein 5, chloroplastic [K08913]
* 133677485: chlorophyll a-b binding protein CP29.1, chloroplastic-like [K08915]
* 133668401: light-harvesting complex II chlorophyll a/b binding protein 5 [K08916]
* 133677327: delta(12)-fatty-acid desaturase FAD2-like [K10256; EC 1.14.19.6, 1.14.19.22]
* 133677328: delta(12)-fatty-acid desaturase FAD2 [K10256; EC 1.14.19.6, 1.14.19.22]
* 133682788: delta(12)-acyl-lipid-desaturase-like [K10256; EC 1.14.19.6, 1.14.19.22]
* 133688779: delta(12)-fatty-acid desaturase FAD2-like [K10256; EC 1.14.19.6, 1.14.19.22]
* 133692412: delta(12)-fatty-acid desaturase FAD2-like [K10256; EC 1.14.19.6, 1.14.19.22]
* 133706177: NADH dehydrogenase (ubiquinone) 1 alpha subcomplex subunit 12 [K11352]
* 133680850: NADH dehydrogenase [ubiquinone] 1 alpha subcomplex subunit 13-A [K11353]
* 133694644: light-harvesting complex II chlorophyll a/b binding protein 7 [K14172]
* 133668736: alpha-(1,4)-fucosyltransferase-like [K14412; EC 2.4.1.65]
* 133669389: alpha-(1,4)-fucosyltransferase-like [K14412; EC 2.4.1.65]
* 133669497: membrane-bound O-acyltransferase GUP1_2 [K25162]

Name of this pathway: Metabolic pathways - Populus nigra (Lombardy poplar)
KEGG pathway pnz01100

Modules complete in this genome:
* Lysine biosynthesis, DAP aminotransferase pathway, aspartate => lysine (M00527)
* Tocopherol/tocotorienol biosynthesis, homogentisate + phytyl/geranylgeranyl-PP => tocopherol/tocotorienol (M00112)
* Jasmonic acid biosynthesis (M00113)
* Valine/isoleucine biosynthesis, pyruvate => valine / 2-oxobutanoate => isoleucine (M00019)
* Serine biosynthesis, glycerate-3P => serine (M00020)
* Cysteine biosynthesis, serine => cysteine (M00021)
* Shikimate pathway, phosphoenolpyruvate + erythrose-4P => chorismate (M00022)
* Tryptophan biosynthesis, chorismate => tryptophan (M00023)
* GABA (gamma-Aminobutyrate) shunt (M00027)
* Riboflavin biosynthesis, plants and bacteria, GTP => riboflavin/FMN/FAD (M00125)
* Tetrahydrofolate biosynthesis, GTP => THF (M00126)
* Ethylene biosynthesis, methionine => ethylene (M00368)
* C10-C20 isoprenoid biosynthesis, bacteria (M00364)
* C10-C20 isoprenoid biosynthesis, plants (M00366)
* Histidine biosynthesis, PRPP => histidine (M00026)
* Ornithine biosynthesis, glutamate => ornithine (M00028)
* Pyrimidine degradation, uracil => beta-alanine, thymine => 3-aminoisobutanoate (M00046)
* De novo purine biosynthesis, PRPP + glutamine => IMP (M00048)
* Adenine ribonucleotide biosynthesis, IMP => ADP,ATP (M00049)
* Guanine ribonucleotide biosynthesis, IMP => GDP,GTP (M00050)
* Pyrimidine ribonucleotide biosynthesis, UMP => UDP/UTP,CDP/CTP (M00052)
* Inositol phosphate metabolism, Ins(1,3,4)P3 => phytate (M00132)
* Polyamine biosynthesis, arginine => ornithine => putrescine (M00134)
* Deoxyribonucleotide biosynthesis, ADP/GDP/CDP/UDP => dATP/dGTP/dCTP/dUTP (M00053)
* Methionine salvage pathway (M00034)
* Leucine degradation, leucine => acetoacetate + acetyl-CoA (M00036)
* Tyrosine biosynthesis, chorismate => arogenate => tyrosine (M00040)
* beta-Oxidation, acyl-CoA synthesis (M00086)
* Flavanone biosynthesis, phenylalanine => naringenin (M00137)
* Flavonoid biosynthesis, naringenin => pelargonidin (M00138)
* C1-unit interconversion, prokaryotes (M00140)
* N-glycan precursor biosynthesis (M00055)
* Monolignol biosynthesis, phenylalanine/tyrosine => monolignol (M00039)
* Tyrosine degradation, tyrosine => homogentisate (M00044)
* Castasterone biosynthesis, plants, campesterol => castasterone (M00371)
* Citrate cycle, first carbon oxidation, oxaloacetate => 2-oxoglutarate (M00010)
* Glyoxylate cycle (M00012)
* Glycolysis, core module involving three-carbon compounds (M00002)
* Gluconeogenesis, oxaloacetate => fructose-6P (M00003)
* Pentose phosphate pathway (Pentose phosphate cycle) (M00004)
* PRPP biosynthesis, ribose-5P => PRPP (M00005)
* Pentose phosphate pathway, oxidative phase, glucose-6P => ribulose-5P (M00006)
* Glycolysis (Embden-Meyerhof pathway), glucose => pyruvate (M00001)
* Abscisic acid biosynthesis, plants, 9'-cis-neoxanthin/9-cis-violaxanthin => abscisic acid (M00372)
* Ascorbate biosynthesis, plants, fructose-6P => ascorbate (M00114)
* NAD biosynthesis, aspartate => quinolinate => NAD (M00115)
* Glutathione biosynthesis, glutamate => glutathione (M00118)
* Fatty acid elongation in endoplasmic reticulum (M00415)
* Pentose phosphate pathway, non-oxidative phase, fructose-6P => ribose-5P (M00007)
* Proline biosynthesis, glutamate => proline (M00015)
* Methionine biosynthesis, aspartate => homoserine => methionine (M00017)
* Threonine biosynthesis, aspartate => homoserine => threonine (M00018)
* Coenzyme A biosynthesis, pantothenate => CoA (M00120)
* Heme biosynthesis, plants and bacteria, glutamate => heme (M00121)
* Biotin biosynthesis, pimeloyl-ACP/CoA => biotin (M00123)
* C5 isoprenoid biosynthesis, mevalonate pathway (M00095)
* C5 isoprenoid biosynthesis, non-mevalonate pathway (M00096)
* Lycopene biosynthesis, geranylgeranyl-PP => lycopene (M00097)
* Acylglycerol degradation (M00098)
* Sphingosine biosynthesis (M00099)
* Sphingosine degradation (M00100)
* C4-dicarboxylic acid cycle, phosphoenolpyruvate carboxykinase type (M00170)
* C4-dicarboxylic acid cycle, NAD - malic enzyme type (M00171)
* C4-dicarboxylic acid cycle, NADP - malic enzyme type (M00172)
* UDP-Glc biosynthesis, Glc => UDP-Glc (M00549)
* Betaine biosynthesis, choline => betaine (M00555)
* Glycine cleavage system (M00621)
* Assimilatory nitrate reduction, nitrate => ammonia (M00531)
* N-glycosylation by oligosaccharyltransferase (M00072)
* N-glycan precursor trimming (M00073)
* Isoleucine biosynthesis, threonine => 2-oxobutanoate => isoleucine (M00570)
* Leucine biosynthesis, 2-oxoisovalerate => 2-oxoisocaproate (M00432)
* Pectin degradation (M00081)
* Fatty acid biosynthesis, initiation (M00082)
* Fatty acid biosynthesis, elongation (M00083)
* CAM (Crassulacean acid metabolism), dark (M00168)
* Pyruvate oxidation, pyruvate => acetyl-CoA (M00307)
* beta-Oxidation (M00087)
* Triacylglycerol biosynthesis (M00089)
* Phosphatidylethanolamine (PE) biosynthesis, ethanolamine => PE (M00092)
* Ceramide biosynthesis (M00094)
* CAM (Crassulacean acid metabolism), light (M00169)
* Arginine biosynthesis, ornithine => arginine (M00844)
* Glycogen biosynthesis, glucose-1P => glycogen/starch (M00854)
* Lipoic acid biosynthesis, plants and bacteria, octanoyl-ACP => dihydrolipoyl-E2/H (M00881)
* Lipoic acid biosynthesis, eukaryotes, octanoyl-ACP => dihydrolipoyl-H (M00882)
* Molybdenum cofactor biosynthesis, GTP => molybdenum cofactor (M00880)
* UDP-GlcNAc biosynthesis, eukaryotes, Fru-6P => UDP-GlcNAc (M00892)
* Phenylalanine biosynthesis, chorismate => arogenate => phenylalanine (M00910)
* Pyrimidine deoxyribonucleotide biosynthesis, UDP => dTTP (M00938)
* Gibberellin A12 biosynthesis, plants, GAPP => GA12 (M00927)
* Proline degradation, proline => glutamate (M00970)
* Proline metabolism (M00972)
* Phytosterol biosynthesis, squalene 2,3-epoxide => campesterol/sitosterol (M00917)
* Phylloquinone biosynthesis, chorismate (+ phytyl-PP) => phylloquinol (M00932)
* Plastoquinone biosynthesis, homogentisate + solanesyl-PP => plastoquinol (M00933)
* Pyridoxal phosphate biosynthesis, R5P + glyceraldehyde-3P + glutamine => pyridoxal-P (M00916)
* Thiamine biosynthesis, plants, AIR (+ NAD+) => TMP/thiamine/TPP (M00897)
* Thiamine salvage pathway, HMP/HET => TMP (M00899)
* Gibberellin A4/A1 biosynthesis, plants, GA12/GA53 => GA4/GA1 (M00928)
* UDP-L-Ara biosynthesis, L-Ala => UDP-L-Ala (M00998)
* GDP-L-Fuc biosynthesis, GDP-Man => GDP-L-Fuc (M01016)
* UDP-Xyl/L-Ara biosynthesis, UDP-Glc => UDP-Xyl => UDP-L-Ala (M00997)
* Lutein biosynthesis, plants, lycopene => lutein (M01040)
* UDP-GlcA/GalA biosynthesis, UDP-Glc => UDP-GlcA => UDP-GalA (M00999)
* UDP-L-Rha biosynthesis, UDP-Glc => UDP-L-Rha (M01021)
* UDP-GlcA biosynthesis, myo-inositol => GlcA => UDP-GlcA (M00994)
* Xanthophyll cycle (M01046)
* UDP-GlcNAc biosynthesis, GlcNAc => UDP-GlcNAc (M01003)
* GDP-Man biosynthesis, Man => GDP-Man (M01015)
* Assimilatory sulfate reduction, plants, sulfate => H2S (M00987)
* Zeaxanthin biosynthesis, lycopene => beta-carotene => zeaxanthin (M01045)
* GDP-L-Fuc biosynthesis, L-Fuc => GDP-L-Fuc (M01001)
* GDP-Man biosynthesis, Fru-6P => GDP-Man (M01000)
